Glycine, serine and threonine metabolism in Lactiplantibacillus plantarum subsp. plantarum
Subsystem of Lactobacillus plantarum subsp. plantarum ST-III (Tjmoutinho/Lactobacillus), a genome-scale metabolic model of Lactiplantibacillus plantarum subsp. plantarum. It holds 21 reactions and 29 genes.
The model file names no subsystems; reactions are grouped by the subsystem or pathway that their identifiers have in BiGG, VMH, KEGG or MetaCyc, so a group may be only a fragment of its pathway.

1. ATP:L-aspartate 4-phosphotransferase, EC 2.7.2.4
   ATP + L-Aspartate <=> ADP + 4-Phospho-L-aspartate  (cytosol)
   Genes: (889932_._4_._peg_._1949 or 889932_._4_._peg_._800) or 889932_._4_._peg_._436

2. L-Aspartate-4-semialdehyde:NADP+ oxidoreductase (phosphorylating), EC 1.2.1.11
   NADPH + H+ + 4-Phospho-L-aspartate => NADP + Phosphate + L-Aspartate4-semialdehyde  (cytosol)
   Genes: 889932_._4_._peg_._2153 or 889932_._4_._peg_._2153

3. L-Homoserine:NAD+ oxidoreductase, EC 1.1.1.3
   NAD + L-Homoserine <=> NADH + H+ + L-Aspartate4-semialdehyde  (cytosol)
   Genes: (889932_._4_._peg_._2127 or 889932_._4_._peg_._477) or (889932_._4_._peg_._2127 or 889932_._4_._peg_._477)

4. L-Homoserine:NADP+ oxidoreductase, EC 1.1.1.3
   NADP + L-Homoserine <=> NADPH + H+ + L-Aspartate4-semialdehyde  (cytosol)
   Genes: (889932_._4_._peg_._2127 or 889932_._4_._peg_._477) or (889932_._4_._peg_._2127 or 889932_._4_._peg_._477)

5. ATP:(R)-glycerate 3-phosphotransferase, EC 2.7.1.31
   ATP + Glycerate <=> ADP + H+ + 3-Phosphoglycerate  (cytosol)
   Genes: 889932_._4_._peg_._2742

6. 3-Phospho-D-glycerate:NAD+ 2-oxidoreductase, EC 1.1.1.95
   NAD + 3-Phosphoglycerate <=> NADH + H+ + 3-Phosphonooxypyruvate  (cytosol)
   Genes: 889932_._4_._peg_._171 or 889932_._4_._peg_._2335

7. 3-Phosphoserine:2-oxoglutarate aminotransferase, EC 2.6.1.52
   2-Oxoglutarate + phosphoserine <=> L-Glutamate + 3-Phosphonooxypyruvate  (cytosol)
   Genes: 889932_._4_._peg_._172

8. D-Glycerate:NADP+ 2-oxidoreductase, EC 1.1.1.79, 1.1.1.81
   NADP + Glycerate <=> NADPH + H+ + Hydroxypyruvate  (cytosol)
   Genes: 889932_._4_._peg_._612 or 889932_._4_._peg_._612

9. D-Glycerate:NAD+ 2-oxidoreductase, EC 1.1.1.26, 1.1.1.29, 1.1.1.81
   NAD + Glycerate <=> NADH + H+ + Hydroxypyruvate  (cytosol)
   Genes: 889932_._4_._peg_._612 or 889932_._4_._peg_._612 or 889932_._4_._peg_._612

10. ATP:L-homoserine O-phosphotransferase, EC 2.7.1.39
   ATP + L-Homoserine <=> ADP + H+ + O-Phospho-L-homoserine  (cytosol)
   Genes: 889932_._4_._peg_._478

11. O-phospho-L-homoserine phosphate-lyase (adding water;L-threonine-forming), EC 4.2.3.1, 4.2.99.2
   H2O + O-Phospho-L-homoserine => Phosphate + L-Threonine  (cytosol)
   Genes: 889932_._4_._peg_._2306

12. L-Arginine:glycine amidinotransferase, EC 2.1.4.1
   Glycine + L-Arginine <=> Ornithine + Glycocyamine  (cytosol)
   Genes: 889932_._4_._peg_._2178 or 889932_._4_._peg_._2942

13. rxn12191, EC 1.1.1.-, 1.1.1.1
   NADP + Choline <=> NADPH + H+ + Betaine aldehyde  (cytosol)
   Genes: 889932_._4_._peg_._1355 or 889932_._4_._peg_._2404 or 889932_._4_._peg_._2558 or 889932_._4_._peg_._280 or 889932_._4_._peg_._3060

14. choline dehydrogenase, EC 1.1.1.1
   NAD + Choline <=> NADH + H+ + Betaine aldehyde  (cytosol)
   Genes: 889932_._4_._peg_._1355 or 889932_._4_._peg_._2404 or 889932_._4_._peg_._2558 or 889932_._4_._peg_._280 or 889932_._4_._peg_._3060

15. L-cystathionine cysteine-lyase (deaminating; 2-oxobutanoate-forming), EC 4.4.1.1
   H2O + Cystathionine => NH3 + L-Cysteine + 2-Oxobutyrate  (cytosol)
   Genes: 889932_._4_._peg_._213

16. L-serine hydro-lyase (adding hydrogen sulfide, L-cysteine-forming), EC 4.2.1.22
   L-Serine + H+ + H2S <=> H2O + L-Cysteine  (cytosol)
   Genes: 889932_._4_._peg_._214

17. D-serine ammonia-lyase, EC 4.3.1.18
   D-Serine => NH3 + Pyruvate  (cytosol)
   Genes: 889932_._4_._peg_._2322

18. L-serine ammonia-lyase, EC 4.2.1.13, 4.3.1.17, 4.3.1.19
   L-Serine => NH3 + Pyruvate  (cytosol)
   Genes: 889932_._4_._peg_._409 and 889932_._4_._peg_._410

19. 5,10-Methylenetetrahydrofolate:glycine hydroxymethyltransferase, EC 2.1.2.1
   H2O + Glycine + 5-10-Methylenetetrahydrofolate <=> L-Serine + Tetrahydrofolate  (cytosol)
   Genes: 889932_._4_._peg_._2013

20. L-serine hydro-lyase [adding 1-C-(indol-3-yl)glycerol 3-phosphate; L-tryptophan and glyceraldehyde-3-phosphate-forming], EC 4.2.1.20
   L-Serine + Indoleglycerol phosphate => H2O + L-Tryptophan + Glyceraldehyde3-phosphate  (cytosol)
   Genes: 889932_._4_._peg_._1348 and 889932_._4_._peg_._1349

21. S-aminomethyldihydrolipoylprotein:(6S)-tetrahydrofolate aminomethyltransferase (ammonia-forming), EC 2.1.2.10
   Tetrahydrofolate + S-Aminomethyldihydrolipoylprotein => NH3 + 5-10-Methylenetetrahydrofolate + Dihydrolipolprotein  (cytosol)
   Genes: 889932_._4_._peg_._2273